AGORA2 Clostridium sp L2 50: Tryptophan metabolism
Organism: Clostridium sp L2 50
10 reactions and 13 genes.

1. Acetyl Coenzyme A C-Acetyltransferase (ACACT1r), EC 2.3.1.9
   2 Acetyl-CoA <-> Acetoacetyl-CoA + CoA  (cytosol)
   Genes: 411489.7.peg.664 or 411489.7.peg.664

2. anthranilate synthase (ANS), EC 4.1.3.27
   chorismate + L-glutamine -> anthranilate + L-glutamate + H+ + Pyruvate  (cytosol)
   Genes: 411489.7.1497_2.peg or 411489.7.1498_1.peg

3. anthranilate phosphoribosyltransferase (ANPRT), EC 2.4.2.18
   anthranilate + 5-Phospho-alpha-D-ribose 1-diphosphate -> Diphosphate + N-(5-Phospho-D-ribosyl)anthranilate  (cytosol)
   Genes: 411489.7.1496_5.peg

4. phosphoribosylanthranilate isomerase (PRAI), EC 5.3.1.24
   N-(5-Phospho-D-ribosyl)anthranilate <-> 1-(2-Carboxyphenylamino)-1-deoxy-D-ribulose 5-phosphate  (cytosol)
   Genes: 411489.7.1495_9_6.peg or 411489.7.1560_6.peg

5. indole-3-glycerol-phosphate synthase (IGPS), EC 4.1.1.48
   1-(2-Carboxyphenylamino)-1-deoxy-D-ribulose 5-phosphate + H+ -> C-(3-Indolyl)-glycerol 3-phosphate + CO2 + H2O  (cytosol)
   Genes: 411489.7.1495_9_6.peg

6. tryptophan synthase (indoleglycerol phosphate) (TRPS1), EC 4.2.1.20
   C-(3-Indolyl)-glycerol 3-phosphate + L-serine -> Glyceraldehyde 3-phosphate + H2O + L-tryptophan  (cytosol)
   Genes: 411489.7.1493_10.peg or 411489.7.1494_11.peg

7. tryptophan transaminase (TRPTA), EC 2.6.1.27
   2-Oxoglutarate + L-tryptophan <-> L-glutamate + Indolepyruvate  (cytosol)
   Genes: 411489.7.peg.1361

8. tryptophan synthase (indoleglycerol phosphate) (TRPS3), EC 4.1.2.8, 4.2.1.20
   C-(3-Indolyl)-glycerol 3-phosphate -> Glyceraldehyde 3-phosphate + Indole  (cytosol)
   Genes: 411489.7.peg.1493 and 411489.7.peg.1494

9. tryptophan synthase (indole) (TRPS2), EC 4.2.1.122, 4.2.1.20
   Indole + L-serine -> H2O + L-tryptophan  (cytosol)
   Genes: 411489.7.peg.1493 and 411489.7.peg.1494

10. anthranilate synthase 2 (ANS2), EC 4.1.3.27
   chorismate + Ammonium -> anthranilate + H2O + H+ + Pyruvate  (cytosol)
   Genes: 411489.7.peg.1497 and 411489.7.peg.1498

Genes: 411489.7.peg.664, 411489.7.1496_5.peg, 411489.7.1497_2.peg, 411489.7.1498_1.peg, 411489.7.peg.1497, 411489.7.peg.1498, 411489.7.1495_9_6.peg, 411489.7.1560_6.peg, 411489.7.1493_10.peg, 411489.7.1494_11.peg, 411489.7.peg.1493, 411489.7.peg.1494, 411489.7.peg.1361